727.972 (emmamglass/Bacterial_Pathogens_GENRE_Database): Sulfur metabolism
Organism: Haemophilus influenzae
4 reactions and 7 genes.
The model file names no subsystems; reactions are grouped by the subsystem or pathway that their identifiers have in BiGG, VMH, KEGG or MetaCyc, so a group may be only a fragment of its pathway.
Gene identifiers with a prefix, such as frf:LO80_06760, appear to be sequence matches in KEGG and can belong to other species.

1. thiosulfate:cyanide sulfurtranserase, EC 2.8.1.1
   HCN + H2S2O3 <=> Thiocyanate + Sulfite + H+  (cytosol)
   Genes: frf:LO80_06760 or hiu:HIB_08090

2. alkanesulfonate, reduced-FMN:oxygen oxidoreductase, EC 1.14.14.5
   Alkanesulfonate + O2 + FMNH2 <=> H2O + FMN + Sulfite + RCHO  (cytosol)
   Genes: pam:PANA_1376

3. 3'-Phospho-5'-Adenylyl Sulfate 3'-Phosphohydrolase, EC 3.1.3.7
   H2O + 3-phosphoadenylylsulfate => Phosphate + APS  (cytosol)
   Genes: hiw:NTHI477_01669

4. dimethyl sulfide:menaquinone oxidoreductase, EC 1.8.5.3
   Methyl sulfide + H2O + mql7 <=> DMSO + Menaquinol  (cytosol)
   Genes: hin:HI1047 or hif:HIBPF_12170 or hil:HICON_02650